Pathway: Nucleotide metabolism - Maricaulis maris
KEGG pathway mmr01232
Organism: Maricaulis maris (Prokaryotes > Bacteria > Alphaproteobacteria > Maricaulis)
The steps and any description are KEGG's general ones. This genome's genes are matched to them by orthology.
Only part of this genome's gene assignments is listed here.
Class: Pathway map

Pyrimidine deoxyribonucleotide biosynthesis, UDP => dTTP (module M00938, complete in this genome):
1) UDP <=> dUDP. Reaction R02018.
2) dUDP <=> dUTP. ATP + dUDP <=> ADP + dUTP (R02331, EC 2.7.4.6). Catalysed by nucleoside-diphosphate kinase: Mmar10_1234.
3) dUTP => dUMP. Reaction R02100.
4) dUMP => dTMP. Reaction R02101 or R06613.
5) dTMP => dTDP. ATP + dTMP <=> ADP + dTDP (R02094, EC 2.7.4.9). Catalysed by dTMP kinase: Mmar10_1454.
6) dTDP <=> dTTP. ATP + dTDP <=> ADP + dTTP (R02093, EC 2.7.4.6). Catalysed by nucleoside-diphosphate kinase: Mmar10_1234.

Adenine ribonucleotide biosynthesis, IMP => ADP,ATP (module M00049, complete in this genome):
1) IMP => N6-(1,2-Dicarboxyethyl)-AMP. Reaction R01135.
2) N6-(1,2-Dicarboxyethyl)-AMP => AMP. Reaction R01083.
3) AMP <=> ADP. ATP + AMP <=> 2 ADP (R00127, EC 2.7.4.3). Catalysed by adenylate kinase: Mmar10_1774.
4) ADP <=> ATP. ATP + NDP <=> ADP + Nucleoside triphosphate (R00331, EC 2.7.4.6). Catalysed by nucleoside-diphosphate kinase: Mmar10_1234.

Pyrimidine ribonucleotide biosynthesis, UMP => UDP/UTP,CDP/CTP (module M00052, partly present):
1) UMP <=> UDP. Reaction R00158.
2) UDP <=> UTP. ATP + UDP <=> ADP + UTP (R00156, EC 2.7.4.6). Catalysed by nucleoside-diphosphate kinase: Mmar10_1234.
3) UTP => CTP. ATP + UTP + Ammonia <=> ADP + Orthophosphate + CTP (R00571, EC 6.3.4.2). Catalysed by CTP synthase: Mmar10_1408. Alternatively: ATP + UTP + L-Glutamine + H2O <=> ADP + Orthophosphate + CTP + L-Glutamate (R00573, EC 6.3.4.2). Catalysed by CTP synthase: Mmar10_1408.
4) CTP <=> CDP. ATP + CDP <=> ADP + CTP (R00570, EC 2.7.4.6). Catalysed by nucleoside-diphosphate kinase: Mmar10_1234.

Deoxyribonucleotide biosynthesis, ADP/GDP/CDP/UDP => dATP/dGTP/dCTP/dUTP (module M00053, partly present):
1) ADP => dADP. Reaction R02017.
2) dADP <=> dATP. ATP + dADP <=> ADP + dATP (R01137, EC 2.7.4.6). Catalysed by nucleoside-diphosphate kinase: Mmar10_1234.
3) New starting compound: GDP => dGDP. Reaction R02019.
4) dGDP <=> dGTP. ATP + dGDP <=> ADP + dGTP (R01857, EC 2.7.4.6). Catalysed by nucleoside-diphosphate kinase: Mmar10_1234.
5) New starting compound: CDP => dCDP. Reaction R02024.
6) dCDP <=> dCTP. ATP + dCDP <=> ADP + dCTP (R02326, EC 2.7.4.6). Catalysed by nucleoside-diphosphate kinase: Mmar10_1234.
7) New starting compound: UDP <=> dUDP. Reaction R02018.
8) dUDP <=> dUTP. Reaction R02331 (Mmar10_1234), as in step 2 of module M00938.

Guanine ribonucleotide biosynthesis, IMP => GDP,GTP (module M00050, partly present):
1) IMP => Xanthosine 5'-phosphate. IMP + NAD+ + H2O <=> Xanthosine 5'-phosphate + NADH + H+ (R01130, EC 1.1.1.205). Catalysed by IMP dehydrogenase: Mmar10_1175.
2) Xanthosine 5'-phosphate => GMP. Reaction R01230 or R01231.
3) GMP <=> GDP. Reaction R00332.
4) GDP <=> GTP. ATP + GDP <=> ADP + GTP (R00330, EC 2.7.4.6). Catalysed by nucleoside-diphosphate kinase: Mmar10_1234.

Further reactions:
* AMP => Adenine. AMP + H2O <=> Adenine + D-Ribose 5-phosphate (R00182, EC 3.2.2.4). Catalysed by AMP nucleosidase: Mmar10_0408.
* Adenine <=> AMP. AMP + Diphosphate <=> Adenine + 5-Phospho-alpha-D-ribose 1-diphosphate (R00190, EC 2.4.2.7). Catalysed by adenine phosphoribosyltransferase: Mmar10_0743.
* dGMP => Deoxyguanosine. dGMP + H2O <=> Deoxyguanosine + Orthophosphate (R01968, EC 3.1.3.89). Catalysed by 5'-nucleotidase: Mmar10_0796.
* dUMP => dUDP. ATP + dUMP <=> ADP + dUDP (R02098, EC 2.7.4.9). Catalysed by dTMP kinase: Mmar10_1454.
* dUMP => Deoxyuridine. dUMP + H2O <=> Deoxyuridine + Orthophosphate (R02102, EC 3.1.3.89). Catalysed by 5'-nucleotidase: Mmar10_0796.
* Deoxyuridine => dUMP. ATP + Deoxyuridine <=> ADP + dUMP (R02099, EC 2.7.1.21). Catalysed by thymidine kinase: Mmar10_2037.
* dCMP => Deoxycytidine. dCMP + H2O <=> Deoxycytidine + Orthophosphate (R01664, EC 3.1.3.89). Catalysed by 5'-nucleotidase: Mmar10_0796.
* dTMP => Thymidine. dTMP + H2O <=> Thymidine + Orthophosphate (R01569, EC 3.1.3.89). Catalysed by 5'-nucleotidase: Mmar10_0796.
* Thymidine => dTMP. ATP + Thymidine <=> ADP + dTMP (R01567, EC 2.7.1.21). Catalysed by thymidine kinase: Mmar10_2037.
* dIDP <=> dITP. ATP + dIDP <=> ADP + dITP (R03530, EC 2.7.4.6). Catalysed by nucleoside-diphosphate kinase: Mmar10_1234.
* 2'-Deoxyinosine 5'-phosphate => Deoxyinosine. 2'-Deoxyinosine 5'-phosphate + H2O <=> Deoxyinosine + Orthophosphate (R12958, EC 3.1.3.89). Catalysed by 5'-nucleotidase: Mmar10_0796.
* IDP <=> ITP. ATP + IDP <=> ADP + ITP (R00722, EC 2.7.4.6). Catalysed by nucleoside-diphosphate kinase: Mmar10_1234.
* dAMP <=> dADP. ATP + dAMP <=> ADP + dADP (R01547, EC 2.7.4.3). Catalysed by adenylate kinase: Mmar10_1774.
* dAMP => Deoxyadenosine. dAMP + H2O <=> Deoxyadenosine + Orthophosphate (R02088, EC 3.1.3.89). Catalysed by 5'-nucleotidase: Mmar10_0796.

Modules complete in this genome:
* Adenine ribonucleotide biosynthesis, IMP => ADP,ATP (M00049)
* Pyrimidine deoxyribonucleotide biosynthesis, UDP => dTTP (M00938)
